Reactions with no subsystem in an organism or community that the file does not name (part 101 of 226)
Subsystem of Universal-model-MNXref-all (YunliEricHsieh/IMIC), a genome-scale metabolic model of an organism or community that the file does not name. It holds 64337 reactions.

27721. MNXR133772_c
   uridine + phosphate <-> alpha-D-ribose 1-phosphate + uracil  (cytosol)

27722. MNXR116139_c
   alpha-D-ribose 1-phosphate + a purine nucleobase <-> a ribonucleoside + phosphate  (cytosol)

27723. MNXR115235_c
   a ribonucleoside 3'-phosphate + H2O <-> a ribonucleoside + phosphate  (cytosol)

27724. MNXR165521_c
   alpha-L-fucose + a ribonucleoside <-> an alpha-L-fucoside + H2O  (cytosol)

27725. MNXR148048_c
   alpha-L-fucose + Alcohol <-> an alpha-L-fucoside + H2O  (cytosol)

27726. MNXR148049_c
   alpha-L-fucose + an alcohol <-> an alpha-L-fucoside + H2O  (cytosol)

27727. MNXR148050_c
   alpha-L-fucose + Alcohol <-> an alpha-L-fucoside + H2O  (cytosol)

27728. MNXR175300_c
   alpha-L-fucose + Alcohols <-> an alpha-L-fucoside + H2O  (cytosol)

27729. MNXR165572_c
   sn-glycerol 3-phosphate + a ribonucleoside <-> a sn-glycero-3-phosphodiester + H2O  (cytosol)

27730. MNXR147082_c
   sn-glycerol 3-phosphate + Alcohol <-> a sn-glycero-3-phosphodiester + H2O  (cytosol)

27731. MNXR147083_c
   sn-glycerol 3-phosphate + an alcohol <-> a sn-glycero-3-phosphodiester + H2O  (cytosol)

27732. MNXR192847_c
   Lysophospholipid + H2O <-> a sn-glycero-3-phosphodiester + a carboxylate  (cytosol)

27733. MNXR146923_c
   GDP + an acyl-CoA + phosphate <-> GTP + CoA + a carboxylate  (cytosol)

27734. MNXR146949_c
   an acyl phosphate + H2O <-> a carboxylate + phosphate  (cytosol)

27735. MNXR146952_c
   an aliphatic nitrile + 2 H2O <-> NH4(+) + a carboxylate  (cytosol)

27736. MNXR131570_c
   D-tryptophan + NH4(+) <-> H(+) + D-Tryptophanamide + H2O  (cytosol)

27737. MNXR131601_c
   H(+) + Mafenide + O2 + H2O <-> 4-Formylbenzenesulfonamide + NH4(+) + H2O2  (cytosol)

27738. MNXR132559_c
   Phe-Met-Arg-Phe + NH4(+) <-> Phe-Met-Arg-Phe-NH2 + H2O  (cytosol)

27739. MNXR132703_c
   alpha-D-glucosamine 6-phosphate + H2O <-> NH4(+) + keto-D-fructose 6-phosphate  (cytosol)

27740. MNXR132730_c
   H(+) + (R)-3-Ureidoisobutyrate + H2O <-> CO2 + NH4(+) + 3-aminoisobutyric acid  (cytosol)

27741. MNXR132896_c
   2 ATP + 2 NH4(+) + cob(III)yrinic acid + 2 H2O <-> 2 ADP + cob(II)yrinate a,c diamide + 2 phosphate  (cytosol)

27742. MNXR136360_c
   NADH + 2 cob(II)yrinate a,c diamide <-> H(+) + 2 cob(I)yrinate a,c diamide + NAD(+)  (cytosol)

27743. MNXR149175_c
   triphosphate + adenosylcob(III)yrinate a,c-diamide <-> ATP + cob(I)yrinate a,c diamide  (cytosol)

27744. MNXR179222_c
   NADH + 2 ATP + 2 cob(I)yrinate a,c diamide + 2 H2O <-> 2 diphosphate + 2 adenosylcob(III)yrinate a,c-diamide + NAD(+) + 2 phosphate  (cytosol)

27745. MNXR149176_c
   a + triphosphate + adenosylcob(III)yrinate a,c-diamide <-> ATP + cob(I)yrinate a,c-diamide-[corrinoid adenosyltranferase]  (cytosol)

27746. MNXR153291_c
   a reduced flavin + 2 cob(II)yrinate a,c-diamide-[corrinoid adenosyltranferase] <-> an oxidized flavin + 2 cob(I)yrinate a,c-diamide-[corrinoid adenosyltranferase]  (cytosol)

27747. MNXR148224_c
   loganin + a reduced flavin + O2 <-> an oxidized flavin + secologanin + 2 H2O  (cytosol)

27748. MNXR148266_c
   flavonoid + a reduced flavin + O2 <-> a 3'-hydroxy-flavonoid + an oxidized flavin + H2O  (cytosol)

27749. MNXR148418_c
   leukotriene B4 + a reduced flavin + O2 <-> 20-hydroxy-leukotriene B4 + an oxidized flavin + H2O  (cytosol)

27750. MNXR132772_c
   H(+) + NADH + leukotriene B4 + O2 <-> 20-hydroxy-leukotriene B4 + NAD(+) + H2O  (cytosol)

27751. MNXR134137_c
   NADH + 20-CHO-Leukotriene B4 <-> 20-hydroxy-leukotriene B4 + NAD(+)  (cytosol)

27752. MNXR158400_c
   5,12-dihydroxy-6,8,10,14-eicosatetraenoic acid + O2 + NADPH <-> NADP(+) + 20-hydroxy-leukotriene B4 + H2O  (cytosol)

27753. MNXR131075_c
   ethyl 2-hydroxypropanoate + NADP(+) <-> H(+) + Ethyl pyruvate + NADPH  (cytosol)

27754. MNXR133665_c
   Unknown + NADP(+) <-> Ethyl pyruvate + NADPH  (cytosol)

27755. MNXR131076_c
   Unknown + NADP(+) <-> 2,3-Heptanedione + NADPH  (cytosol)

27756. MNXR133640_c
   compound 0204838 + NADP(+) <-> H(+) + 2,3-Heptanedione + NADPH  (cytosol)

27757. MNXR131077_c
   methyl 2-hydroxypropionate + NADP(+) <-> H(+) + methyl pyruvate + NADPH  (cytosol)

27758. MNXR131078_c
   Unknown + NADP(+) <-> 3-deoxyglucosone + NADPH  (cytosol)

27759. MNXR132114_c
   H(+) + 3-deoxyglucosone + NADPH <-> NADP(+) + 3-deoxyfructose  (cytosol)

27760. MNXR131087_c
   aflatoxin B1 triol + NADP(+) <-> Aflatoxin B1 dihydrodiol + NADPH  (cytosol)

27761. MNXR131109_c
   NADP(+) + 1-alpha, 25-Dihydroxyvitamin D2 + H2O <-> O2 + 1-alpha-Hydroxyvitamin D2 + NADPH  (cytosol)

27762. MNXR131151_c
   4-Hydroxyhydratropate + NADP(+) + H2O <-> H(+) + p-Hydroxypropiophenone + O2 + NADPH  (cytosol)

27763. MNXR131152_c
   4-aminoacetophenone + O2 + NADPH <-> (4-Aminophenyl)acetate + NADP(+) + H2O  (cytosol)

27764. MNXR131153_c
   (2-hydroxyphenyl)acetate + NADP(+) + H2O <-> O2 + NADPH + 2-hydroxyacetophenone  (cytosol)

27765. MNXR172176_c
   3,4-dimethoxybenzaldehyde + 2-hydroxyacetophenone <-> (3,4-dimethoxyphenyl)methanol + Phenylglyoxal  (cytosol)

27766. MNXR172173_c
   3,4-dimethoxybenzaldehyde + 3-Phenylbutan-1-ol <-> (3,4-dimethoxyphenyl)methanol + 3-Phenylbutanal  (cytosol)

27767. MNXR172174_c
   glyoxal + (3,4-dimethoxyphenyl)methanol <-> 3,4-dimethoxybenzaldehyde + glycolaldehyde  (cytosol)

27768. MNXR133029_c
   H(+) + NADH + 3,4-dimethoxybenzoic acid <-> 3,4-dimethoxybenzaldehyde + NAD(+) + H2O  (cytosol)

27769. MNXR172175_c
   hydroxyacetone + 3,4-dimethoxybenzaldehyde <-> methylglyoxal + (3,4-dimethoxyphenyl)methanol  (cytosol)

27770. MNXR152942_c
   H(+) + NADH + methylglyoxal <-> lactaldehyde + NAD(+)  (cytosol)

27771. MNXR131373_c
   2 H(+) + NADH + (R)-lactate <-> lactaldehyde + NAD(+) + H2O  (cytosol)

27772. MNXR134251_c
   lactaldehyde + H2O <-> glycerol  (cytosol)

27773. MNXR101331_c
   (9Z)-octadecenoate + glycerol <-> 1-monoacylglycerol (18:1(11Z)) + H2O  (cytosol)

27774. MNXR180749_c
   1,2-Diacyl-sn-glycerol (1,2-di-(11Z)-octadecenoyl, 18:1(11Z)/18:1(11Z)) + H2O <-> 1-monoacylglycerol (18:1(11Z)) + octadecenoate  (cytosol)

27775. MNXR180777_c
   1-monoacylglycerol (18:1(11Z)) + H2O <-> octadecenoate + glycerol  (cytosol)

27776. MNXR180418_c
   H(+) + NADH + octadecanoate + O2 <-> octadecenoate + NAD(+) + 2 H2O  (cytosol)

27777. MNXR180419_c
   2 H(+) + NADH + octadecenoate + O2 <-> 2,4-octadecadienoic acid + NAD(+) + 2 H2O  (cytosol)

27778. MNXR180420_c
   NADH + 2,4-octadecadienoic acid + O2 <-> octadecatrienoate + NAD(+) + 2 H2O  (cytosol)

27779. MNXR180421_c
   2 H(+) + NADH + octadecatrienoate + O2 <-> all-cis-octadeca-6,9,12,15-tetraenoic acid + NAD(+) + 2 H2O  (cytosol)

27780. MNXR158322_c
   (6Z,9Z,12Z,15Z)-octadecatetraenoyl-CoA + H2O <-> all-cis-octadeca-6,9,12,15-tetraenoic acid + CoA  (cytosol)

27781. MNXR158797_c
   Cholesterol-Ester-6,9,12,15-Octa + H2O <-> all-cis-octadeca-6,9,12,15-tetraenoic acid + cholesterol  (cytosol)

27782. MNXR160918_c
   1-18:1(9Z)-2-lysophosphatidylcholine + all-cis-octadeca-6,9,12,15-tetraenoic acid <-> Phosphatidylcholine(18:1(9Z)/18:4(6Z,9Z,12Z,15Z)) + H2O  (cytosol)

27783. MNXR160364_c
   2 NADH + Phosphatidylcholine(18:1(9Z)/18:3(9Z,12Z,15Z)) + 2 Ferricytochrome b5 + O2 <-> Phosphatidylcholine(18:1(9Z)/18:4(6Z,9Z,12Z,15Z)) + 2 Ferrocytochrome b5 + 2 NAD(+) + 2 H2O  (cytosol)

27784. MNXR160460_c
   2 NADH + Phosphatidylcholine(18:1(9Z)/18:3(6Z,9Z,12Z)) + 2 Ferricytochrome b5 + O2 <-> Phosphatidylcholine(18:1(9Z)/18:4(6Z,9Z,12Z,15Z)) + 2 Ferrocytochrome b5 + 2 NAD(+) + 2 H2O  (cytosol)

27785. MNXR160326_c
   Phosphatidylcholine(18:1(9Z)/18:2(9Z,12Z)) + 2 Ferrocytochrome b5 + 2 NAD(+) + 2 H2O <-> 2 NADH + Phosphatidylcholine(18:1(9Z)/18:1(9Z)) + 2 Ferricytochrome b5 + O2  (cytosol)

27786. MNXR155270_c
   Phosphatidylcholine(18:1(9Z)/18:1(9Z)) + CMP <-> CDP-choline + 1,2-Diacyl-sn-glycerol (dioctadec-9-enoyl, n-C18 1)  (cytosol)

27787. MNXR148014_c
   CDP-choline + 1-O-(1Z)-alkenyl-2-acylglycerol <-> CMP + Plasmenylcholine  (cytosol)

27788. MNXR148008_c
   1-(1-Alkenyl)-sn-glycero-3-phosphocholine + Fatty acid <-> Plasmenylcholine + H2O  (cytosol)

27789. MNXR148010_c
   a 1-(1-alkenyl)-sn-glycero-3-phosphocholine + Carboxylic acid <-> Plasmenylcholine + H2O  (cytosol)

27790. MNXR148011_c
   1-(1-Alkenyl)-sn-glycero-3-phosphocholine + Acyl-CoA <-> CoA + Plasmenylcholine  (cytosol)

27791. MNXR148013_c
   CoA + Plasmenylcholine <-> Acyl-CoA + a 1-(1-alkenyl)-sn-glycero-3-phosphocholine  (cytosol)

27792. MNXR146978_c
   L-glutamine + Acyl-CoA <-> CoA + an N(2)-acyl-L-glutamine  (cytosol)

27793. MNXR146976_c
   L-glutamine + Acyl-CoA <-> CoA + an N(2)-acyl-L-glutamine  (cytosol)

27794. MNXR146977_c
   L-glutamine + an acyl-CoA <-> CoA + an N(2)-acyl-L-glutamine  (cytosol)

27795. MNXR163865_c
   L-glutamine + Carboxylate <-> an N(2)-acyl-L-glutamine + H2O  (cytosol)

27796. MNXR164378_c
   L-glutamine + a carboxylate <-> an N(2)-acyl-L-glutamine + H2O  (cytosol)

27797. MNXR165950_c
   L-glutamine + an acyl-CoA <-> CoA + an N(2)-acyl-L-glutamine  (cytosol)

27798. MNXR171414_c
   L-glutamine + a carboxylate <-> an N(2)-acyl-L-glutamine + H2O  (cytosol)

27799. MNXR186632_c
   L-glutamine + Carboxylates <-> an N(2)-acyl-L-glutamine + H2O  (cytosol)

27800. MNXR147233_c
   Lecithin + CoA <-> 2-Lysolecithin + Acyl-CoA  (cytosol)

27801. MNXR147224_c
   Lecithin + H2O <-> 2-Lysolecithin + Carboxylic acid  (cytosol)

27802. MNXR147229_c
   Lecithin + H2O <-> (5Z,8Z,11Z,14Z)-eicosatetraenoate + 2-Lysolecithin  (cytosol)

27803. MNXR101217_c
   (5Z,8Z,11Z,14Z)-eicosatetraenoate + Mag hs 18 2 <-> Dag hs 18 2 20 4 + H2O  (cytosol)

27804. MNXR102743_c
   1D-myo-inositol 1,4,5-trisphosphate + Dag hs 18 2 20 4 <-> Pail45p hs 18 2 20 4 + H2O  (cytosol)

27805. MNXR102675_c
   Pail345p hs 18 2 20 4 + H2O <-> Pail45p hs 18 2 20 4 + phosphate  (cytosol)

27806. MNXR102786_c
   Pail345p hs 18 2 20 4 + ADP <-> Pail45p hs 18 2 20 4 + ATP  (cytosol)

27807. MNXR102806_c
   1D-myo-inositol 1,4-bisphosphate + Dag hs 18 2 20 4 <-> Pail4p hs 18 2 20 4 + H2O  (cytosol)

27808. MNXR102760_c
   Pail4p hs 18 2 20 4 + ATP <-> Pail34p hs 18 2 20 4 + ADP  (cytosol)

27809. MNXR102698_c
   Pail345p hs 18 2 20 4 + ADP <-> Pail34p hs 18 2 20 4 + ATP  (cytosol)

27810. MNXR102841_c
   Pail hs 18 2 20 4 + ATP <-> Pail4p hs 18 2 20 4 + ADP  (cytosol)

27811. MNXR102867_c
   1D-myo-inositol 1-phosphate + Dag hs 18 2 20 4 <-> Pail hs 18 2 20 4 + H2O  (cytosol)

27812. MNXR96543_c
   CMP + Pail hs 18 2 20 4 <-> myo-inositol + Cdpdag hs 18 2 20 4  (cytosol)

27813. MNXR188257_c
   2 H(+) + 5-dehydro-2-deoxy-D-gluconate + NADPH <-> myo-inositol + NADP(+)  (cytosol)

27814. MNXR188258_c
   H(+) + scyllo-inosose + NADPH <-> myo-inositol + NADP(+)  (cytosol)

27815. MNXR188670_c
   myo-inositol + 6 phosphate <-> 1D-myo-inositol hexakisphosphate + 6 H2O  (cytosol)

27816. MNXR145606_c
   1D-myo-inositol hexakisphosphate + H2O <-> 1D-myo-inositol 1,2,4,5,6-pentakisphosphate + phosphate  (cytosol)

27817. MNXR121906_c
   1D-myo-inositol 1,4,5,6-tetrakisphosphate + ATP <-> H(+) + ADP + 1D-myo-inositol 1,2,4,5,6-pentakisphosphate  (cytosol)

27818. MNXR121919_c
   8 H(+) + 1D-myo-inositol 1,2,4,5,6-pentakisphosphate + H2O <-> 1D-myo-inositol 1,2,5,6-tetrakisphosphate + phosphate  (cytosol)

27819. MNXR121918_c
   8 H(+) + 1D-myo-inositol 1,2,3,5,6-pentakisphosphate + H2O <-> 1D-myo-inositol 1,2,5,6-tetrakisphosphate + phosphate  (cytosol)

27820. MNXR121920_c
   8 H(+) + D-myo-inositol (1,2,6) trisphosphate + phosphate <-> 1D-myo-inositol 1,2,5,6-tetrakisphosphate + H2O  (cytosol)

27821. MNXR179489_c
   2 H(+) + 1D-myo-inositol 1,2,5,6-tetrakisphosphate + phosphate <-> 1D-myo-inositol 1,2,3,4,5-pentakisphosphate + H2O  (cytosol)

27822. MNXR120958_c
   10 H(+) + 1D-myo-inositol 2,3,4,5-tetrakisphosphate + phosphate <-> 1D-myo-inositol 1,2,3,4,5-pentakisphosphate + H2O  (cytosol)

27823. MNXR121931_c
   10 H(+) + D-myo-inositol (1,2,3,4) tetrakisphosphate + phosphate <-> 1D-myo-inositol 1,2,3,4,5-pentakisphosphate + H2O  (cytosol)

27824. MNXR133592_c
   Inositol 1,2,3,4-tetrakisphosphate + phosphate <-> 1D-myo-inositol 1,2,3,4,5-pentakisphosphate + H2O  (cytosol)

27825. MNXR145625_c
   10 H(+) + 1D-myo-inositol hexakisphosphate + H2O <-> 1D-myo-inositol 1,2,3,4,5-pentakisphosphate + phosphate  (cytosol)

27826. MNXR179490_c
   10 H(+) + D-myo-inositol (1,2,3,6) tetrakisphosphate + phosphate <-> 1D-myo-inositol 1,2,3,4,5-pentakisphosphate + H2O  (cytosol)

27827. MNXR133593_c
   Inositol 1,2,4,6-tetrakisphosphate + phosphate <-> 1D-myo-inositol 1,2,4,5,6-pentakisphosphate + H2O  (cytosol)

27828. MNXR145623_c
   1D-myo-inositol hexakisphosphate + H2O <-> Inositol 1,2,3,5,6-pentakisphosphate + phosphate  (cytosol)

27829. MNXR145624_c
   1D-myo-inositol hexakisphosphate + H2O <-> 1D-myo-inositol 1,2,3,5,6-pentakisphosphate + phosphate  (cytosol)

27830. MNXR121923_c
   1D-myo-inositol 1,2,3,5,6-pentakisphosphate + H2O <-> D-myo-inositol (1,2,3,6) tetrakisphosphate + phosphate  (cytosol)

27831. MNXR121924_c
   D-myo-inositol (1,2,3) trisphosphate + phosphate <-> D-myo-inositol (1,2,3,6) tetrakisphosphate + H2O  (cytosol)

27832. MNXR121925_c
   D-myo-inositol (1,2,3,6) tetrakisphosphate + H2O <-> D-myo-inositol (1,2,6) trisphosphate + phosphate  (cytosol)

27833. MNXR121921_c
   D-myo-inositol (1,2) bisphosphate + phosphate <-> D-myo-inositol (1,2,6) trisphosphate + H2O  (cytosol)

27834. MNXR149346_c
   1D-myo-inositol hexakisphosphate + ATP <-> ADP + 1-diphospho-myo-inositol 2,3,4,5,6-pentakisphosphate  (cytosol)

27835. MNXR113879_c
   H(+) + ATP + 1-diphospho-myo-inositol 2,3,4,5,6-pentakisphosphate <-> ADP + 1,5-bis(diphospho)-1D-myo-inositol 2,3,4,6-tetrakisphosphate  (cytosol)

27836. MNXR112453_c
   H(+) + 5-diphospho-1D-myo-inositol 1,2,3,4,6-pentakisphosphate + ATP <-> ADP + 1,5-bis(diphospho)-1D-myo-inositol 2,3,4,6-tetrakisphosphate  (cytosol)

27837. MNXR116612_c
   2 H(+) + 5-diphospho-1D-myo-inositol 1,2,3,4,6-pentakisphosphate + phosphate <-> 1,5-bis(diphospho)-1D-myo-inositol 2,3,4,6-tetrakisphosphate + H2O  (cytosol)

27838. MNXR116616_c
   2 H(+) + 1-diphospho-myo-inositol 2,3,4,5,6-pentakisphosphate + phosphate <-> 1,5-bis(diphospho)-1D-myo-inositol 2,3,4,6-tetrakisphosphate + H2O  (cytosol)

27839. MNXR151197_c
   H(+) + 1D-myo-inositol hexakisphosphate + phosphate <-> 1-diphospho-myo-inositol 2,3,4,5,6-pentakisphosphate + H2O  (cytosol)

27840. MNXR149347_c
   1D-myo-inositol hexakisphosphate + ATP <-> ADP + 3-diphospho-1D-myo-inositol 1,2,4,5,6-pentakisphosphate  (cytosol)

27841. MNXR143793_c
   H(+) + ATP + 3-diphospho-1D-myo-inositol 1,2,4,5,6-pentakisphosphate <-> ADP + 3,5-bis(diphospho)-1D-myo-inositol 1,2,4,6-tetrakisphosphate  (cytosol)

27842. MNXR116620_c
   H(+) + 5-diphospho-1D-myo-inositol 1,2,3,4,6-pentakisphosphate + ATP <-> ADP + 3,5-bis(diphospho)-1D-myo-inositol 1,2,4,6-tetrakisphosphate  (cytosol)

27843. MNXR143794_c
   2 H(+) + 3-diphospho-1D-myo-inositol 1,2,4,5,6-pentakisphosphate + phosphate <-> 3,5-bis(diphospho)-1D-myo-inositol 1,2,4,6-tetrakisphosphate + H2O  (cytosol)

27844. MNXR151198_c
   H(+) + 1D-myo-inositol hexakisphosphate + phosphate <-> 3-diphospho-1D-myo-inositol 1,2,4,5,6-pentakisphosphate + H2O  (cytosol)

27845. MNXR188413_c
   5-diphospho-1D-myo-inositol 1,2,3,4,6-pentakisphosphate + ADP <-> 1D-myo-inositol hexakisphosphate + ATP  (cytosol)

27846. MNXR188674_c
   5-diphospho-1D-myo-inositol 1,2,3,4,6-pentakisphosphate + H2O <-> H(+) + 1D-myo-inositol hexakisphosphate + phosphate  (cytosol)

27847. MNXR189723_c
   1D-myo-inositol 1,3,4,5,6-pentakisphosphate + phosphate <-> 1D-myo-inositol hexakisphosphate + H2O  (cytosol)

27848. MNXR192570_c
   1D-myo-inositol 1,3,4,5,6-pentakisphosphate + ATP <-> H(+) + 1D-myo-inositol hexakisphosphate + ADP  (cytosol)

27849. MNXR193213_c
   1D-myo-inositol hexakisphosphate + Cu(2+) <-> CuII-phytate  (cytosol)

27850. MNXR194201_c
   O-phospho-L-seryl-[protein] + 5-diphospho-1D-myo-inositol 1,2,3,4,6-pentakisphosphate <-> 1D-myo-inositol hexakisphosphate + O-diphospho-L-seryl-[protein]  (cytosol)

27851. MNXR189644_c
   H(+) + myo-inositol + sn-glycerol 3-phosphate <-> sn-glycero-3-phospho-1D-myo-inositol + H2O  (cytosol)

27852. MNXR108099_c
   H(+) + 1D-myo-inositol 1-phosphate + glycerol <-> sn-glycero-3-phospho-1D-myo-inositol + H2O  (cytosol)

27853. MNXR166817_c
   a 1,2-diacyl-sn-glycero-3-phospho-(1D-myo-inositol) + 2 H2O <-> sn-glycero-3-phospho-1D-myo-inositol + 2 a carboxylate  (cytosol)

27854. MNXR166818_c
   sn-glycero-3-phospho-1D-myo-inositol + a carboxylate <-> a 1-acyl-sn-glycero-3-phospho-(1D-myo-inositol) + H2O  (cytosol)

27855. MNXR148121_c
   1-Phosphatidyl-myo-inositol + H2O <-> Carboxylic acid + a 1-acyl-sn-glycero-3-phospho-(1D-myo-inositol)  (cytosol)

27856. MNXR146950_c
   an acyl phosphate + H2O <-> Carboxylic acid + phosphate  (cytosol)

27857. MNXR146953_c
   R-CN + 2 H2O <-> NH4(+) + Carboxylic acid  (cytosol)

27858. MNXR132972_c
   Benzyloxycarbonyl-Gln-Ala + N,N-dimethyl-1,4-phenylenediamine <-> NH4(+) + Protein N5-alkylglutamine  (cytosol)

27859. MNXR132973_c
   Benzyloxycarbonyl-Gln-Gly + N,N-dimethyl-1,4-phenylenediamine <-> NH4(+) + Protein N5-alkylglutamine  (cytosol)

27860. MNXR132974_c
   Benzyloxycarbonyl-Gln-Leu + N,N-dimethyl-1,4-phenylenediamine <-> NH4(+) + Protein N5-alkylglutamine  (cytosol)

27861. MNXR132975_c
   Benzyloxycarbonyl-Gln-Val + N,N-dimethyl-1,4-phenylenediamine <-> NH4(+) + Protein N5-alkylglutamine  (cytosol)

27862. MNXR132976_c
   Benzyloxycarbonyl-Gln-Ser + N,N-dimethyl-1,4-phenylenediamine <-> NH4(+) + Protein N5-alkylglutamine  (cytosol)

27863. MNXR132977_c
   Benzyloxycarbonyl-Gln-Phe + N,N-dimethyl-1,4-phenylenediamine <-> NH4(+) + Protein N5-alkylglutamine  (cytosol)

27864. MNXR132978_c
   Benzyloxycarbonyl-Gln-Gly-Gly + N,N-dimethyl-1,4-phenylenediamine <-> NH4(+) + Protein N5-alkylglutamine  (cytosol)

27865. MNXR133143_c
   compound 0066903 + NH4(+) + H2O2 <-> H(+) + 4-methoxyphenylethylamine + O2 + H2O  (cytosol)

27866. MNXR133296_c
   Unknown + NH4(+) + H2O2 <-> spermidine + O2 + H2O  (cytosol)

27867. MNXR130369_c
   spermidine + carbamoyl phosphate <-> 3 H(+) + N-Carbamoylspermidine + phosphate  (cytosol)

27868. MNXR137818_c
   FADH2 + propane-1,3-diamine + 4-aminobutanal <-> H(+) + FAD + spermidine + H2O  (cytosol)

27869. MNXR140173_c
   H(+) + diphosphate + AMP + N(1)-(3,4-dihydroxybenzoyl)-N(8),N'(8)-citryl-bis(spermidine) <-> spermidine + N(1)-(3,4-dihydroxybenzoyl)-N(8)-citryl-spermidine + ATP  (cytosol)

27870. MNXR175803_c
   N(1)-(3,4-dihydroxybenzoyl)-N(8)-citryl-spermidine + a holo-[AsbD acyl-carrier protein] <-> O-[S-(3,4-dihydroxybenzoyl)pantetheine-4'-phosphoryl]serine residue + N(8)-citryl-spermidine  (cytosol)

27871. MNXR164362_c
   a holo-[aryl-carrier protein] + 3,4-dihydroxybenzoate + ATP <-> diphosphate + O-[S-(3,4-dihydroxybenzoyl)pantetheine-4'-phosphoryl]serine residue + AMP  (cytosol)

27872. MNXR175802_c
   O-[S-(3,4-dihydroxybenzoyl)pantetheine-4'-phosphoryl]serine residue + AMP <-> a holo-[AsbD acyl-carrier protein] + 3,4-dihydroxybenzoyl-5'-AMP  (cytosol)

27873. MNXR175805_c
   N(8),N'(8)-citryl-bis(spermidine) + O-[S-(3,4-dihydroxybenzoyl)pantetheine-4'-phosphoryl]serine residue <-> a holo-[AsbD acyl-carrier protein] + N(1)-(3,4-dihydroxybenzoyl)-N(8),N'(8)-citryl-bis(spermidine)  (cytosol)

27874. MNXR175804_c
   Petrobactin + H2O <-> O-[S-(3,4-dihydroxybenzoyl)pantetheine-4'-phosphoryl]serine residue + N(1)-(3,4-dihydroxybenzoyl)-N(8),N'(8)-citryl-bis(spermidine)  (cytosol)

27875. MNXR184252_c
   N(8),N'(8)-citryl-bis(spermidine) + O-[S-(3,4-dihydroxybenzoyl)pantetheine-4'-phosphoryl]serine residue <-> ACP + N(1)-(3,4-dihydroxybenzoyl)-N(8),N'(8)-citryl-bis(spermidine)  (cytosol)

27876. MNXR152610_c
   (3R)-hydroxytetradecanoyl-CoA + ACP <-> CoA + (3R)-3-Hydroxytetradecanoyl-[acyl-carrier protein]  (cytosol)

27877. MNXR136887_c
   (2E)-tetradecenoyl-CoA + H2O <-> (3R)-3-Hydroxytetradecanoyl-[acyl-carrier protein]  (cytosol)

27878. MNXR137762_c
   (Z)-tetradec-7-enoyl-[acyl-carrier protein] + H2O <-> (3R)-3-Hydroxytetradecanoyl-[acyl-carrier protein]  (cytosol)

27879. MNXR152609_c
   (3R)-hydroxytetradecanoyl-CoA + sulfaniumyl group <-> CoA + (3R)-3-Hydroxytetradecanoyl-[acyl-carrier protein]  (cytosol)

27880. MNXR152623_c
   (3R)-3-Hydroxytetradecanoyl-[acyl-carrier protein] <-> Trans-Tetradec-2-enoyl-[acyl-carrier protein] + H2O  (cytosol)

27881. MNXR97851_c
   NADH + Trans-Tetradec-2-enoyl-[acyl-carrier protein] <-> myristoyl-[acyl-carrier protein] + NAD(+)  (cytosol)

27882. MNXR95138_c
   diphosphate + AMP + myristoyl-[acyl-carrier protein] <-> ATP + tetradecanoate + sulfaniumyl group  (cytosol)

27883. MNXR155495_c
   1,2-Diacyl-sn-glycerol(20:5(5Z,8Z,11Z,14Z,17Z)/14:0) + H2O <-> 1-acylglycerol (20:5(5Z,8Z,11Z,14Z,17Z)) + tetradecanoate  (cytosol)

27884. MNXR155488_c
   1,2-Diacyl-sn-glycerol(20:5(5Z,8Z,11Z,14Z,17Z)/18:3(9Z,12Z,15Z)) + H2O <-> 1-acylglycerol (20:5(5Z,8Z,11Z,14Z,17Z)) + (9Z,12Z,15Z)-octadecatrienoate  (cytosol)

27885. MNXR155489_c
   1,2-Diacyl-sn-glycerol(20:5(5Z,8Z,11Z,14Z,17Z)/20:4(5Z,8Z,11Z,14Z)) + H2O <-> 1-acylglycerol (20:5(5Z,8Z,11Z,14Z,17Z)) + (5Z,8Z,11Z,14Z)-eicosatetraenoate  (cytosol)

27886. MNXR155490_c
   1,2-Diacyl-sn-glycerol(20:5(5Z,8Z,11Z,14Z,17Z)/22:6(4Z,7Z,10Z,13Z,16Z,19Z)) + H2O <-> 1-acylglycerol (20:5(5Z,8Z,11Z,14Z,17Z)) + (4Z,7Z,10Z,13Z,16Z,19Z)-docosahexaenoate  (cytosol)

27887. MNXR155491_c
   1,2-Diacyl-sn-glycerol(20:5(5Z,8Z,11Z,14Z,17Z)/20:5(5Z,8Z,11Z,14Z,17Z)) + H2O <-> 1-acylglycerol (20:5(5Z,8Z,11Z,14Z,17Z)) + (5Z,8Z,11Z,14Z,17Z)-eicosapentaenoate  (cytosol)

27888. MNXR155492_c
   1,2-Diacyl-sn-glycerol(20:5(5Z,8Z,11Z,14Z,17Z)/18:3(6Z,9Z,12Z)) + H2O <-> 1-acylglycerol (20:5(5Z,8Z,11Z,14Z,17Z)) + (6Z,9Z,12Z)-octadecatrienoate  (cytosol)

27889. MNXR155493_c
   1,2-Diacyl-sn-glycerol(20:5(5Z,8Z,11Z,14Z,17Z)/16:1(9Z)) + H2O <-> 1-acylglycerol (20:5(5Z,8Z,11Z,14Z,17Z)) + (9Z)-hexadecenoate  (cytosol)

27890. MNXR155494_c
   1,2-Diacyl-sn-glycerol(20:5(5Z,8Z,11Z,14Z,17Z)/18:2(9Z,12Z)) + H2O <-> 1-acylglycerol (20:5(5Z,8Z,11Z,14Z,17Z)) + (9Z,12Z)-octadecadienoate  (cytosol)

27891. MNXR155496_c
   1,2-Diacyl-sn-glycerol(20:5(5Z,8Z,11Z,14Z,17Z)/18:1(9Z)) + H2O <-> 1-acylglycerol (20:5(5Z,8Z,11Z,14Z,17Z)) + (9Z)-octadecenoate  (cytosol)

27892. MNXR155497_c
   hexadecanoate + 1-acylglycerol (20:5(5Z,8Z,11Z,14Z,17Z)) <-> 1,2-Diacyl-sn-glycerol(20:5(5Z,8Z,11Z,14Z,17Z)/16:0) + H2O  (cytosol)

27893. MNXR155249_c
   1,2-Diacyl-sn-glycerol(20:5(5Z,8Z,11Z,14Z,17Z)/16:0) + CDP-choline <-> Phosphatidylcholine(20:5(5Z,8Z,11Z,14Z,17Z)/16:0) + CMP  (cytosol)

27894. MNXR159255_c
   1-20:5(5Z,8Z,11Z,14Z,17Z)-2-lysophosphatidylcholine + hexadecanoyl-CoA <-> Phosphatidylcholine(20:5(5Z,8Z,11Z,14Z,17Z)/16:0) + CoA  (cytosol)

27895. MNXR160869_c
   hexadecanoate + 1-20:5(5Z,8Z,11Z,14Z,17Z)-2-lysophosphatidylcholine <-> Phosphatidylcholine(20:5(5Z,8Z,11Z,14Z,17Z)/16:0) + H2O  (cytosol)

27896. MNXR161169_c
   1,2-Diacyl-sn-glycerol(20:5(5Z,8Z,11Z,14Z,17Z)/20:5(5Z,8Z,11Z,14Z,17Z)) + Phosphatidylcholine(20:5(5Z,8Z,11Z,14Z,17Z)/16:0) <-> 1-20:5(5Z,8Z,11Z,14Z,17Z)-2-lysophosphatidylcholine + Triacylglycerol (20:5(5Z,8Z,11Z,14Z,17Z)/20:5(5Z,8Z,11Z,14Z,17Z)/16:0)  (cytosol)

27897. MNXR159242_c
   1-20:5(5Z,8Z,11Z,14Z,17Z)-2-lysophosphatidylcholine + (9Z,12Z,15Z)-octadecatrienoyl-CoA <-> Phosphatidylcholine(20:5(5Z,8Z,11Z,14Z,17Z)/18:3(9Z,12Z,15Z)) + CoA  (cytosol)

27898. MNXR160441_c
   2 NADH + Phosphatidylcholine(20:5(5Z,8Z,11Z,14Z,17Z)/18:2(9Z,12Z)) + 2 Ferricytochrome b5 + O2 <-> Phosphatidylcholine(20:5(5Z,8Z,11Z,14Z,17Z)/18:3(9Z,12Z,15Z)) + 2 Ferrocytochrome b5 + 2 NAD(+) + 2 H2O  (cytosol)

27899. MNXR160860_c
   1-20:5(5Z,8Z,11Z,14Z,17Z)-2-lysophosphatidylcholine + (9Z,12Z,15Z)-octadecatrienoate <-> Phosphatidylcholine(20:5(5Z,8Z,11Z,14Z,17Z)/18:3(9Z,12Z,15Z)) + H2O  (cytosol)

27900. MNXR162103_c
   1-5,8,11,14,17-eicosapentaenoyl-2-9,12,15-octadecatrienoyl-sn-glycerol-3-phosphate + choline <-> Phosphatidylcholine(20:5(5Z,8Z,11Z,14Z,17Z)/18:3(9Z,12Z,15Z)) + H2O  (cytosol)

27901. MNXR160327_c
   2 NADH + Phosphatidylcholine(16:0/18:1(9Z)) + 2 Ferricytochrome b5 + O2 <-> Phosphatidylcholine(16:0/18:2(9Z,12Z)) + 2 Ferrocytochrome b5 + 2 NAD(+) + 2 H2O  (cytosol)

27902. MNXR159322_c
   1-16:0-2-lysophosphatidylcholine + (9Z,12Z)-octadecadienoyl-CoA <-> Phosphatidylcholine(16:0/18:2(9Z,12Z)) + CoA  (cytosol)

27903. MNXR160365_c
   2 NADH + Phosphatidylcholine(16:0/18:2(9Z,12Z)) + 2 Ferricytochrome b5 + O2 <-> Phosphatidylcholine(16:0/18:3(6Z,9Z,12Z)) + 2 Ferrocytochrome b5 + 2 NAD(+) + 2 H2O  (cytosol)

27904. MNXR159320_c
   1-16:0-2-lysophosphatidylcholine + (6Z,9Z,12Z)-octadecatrienoyl-CoA <-> Phosphatidylcholine(16:0/18:3(6Z,9Z,12Z)) + CoA  (cytosol)

27905. MNXR160464_c
   2 NADH + Phosphatidylcholine(16:0/18:3(6Z,9Z,12Z)) + 2 Ferricytochrome b5 + O2 <-> Phosphatidylcholine(16:0/18:4(6Z,9Z,12Z,15Z)) + 2 Ferrocytochrome b5 + 2 NAD(+) + 2 H2O  (cytosol)

27906. MNXR160366_c
   2 NADH + Phosphatidylcholine(16:0/18:3(9Z,12Z,15Z)) + 2 Ferricytochrome b5 + O2 <-> Phosphatidylcholine(16:0/18:4(6Z,9Z,12Z,15Z)) + 2 Ferrocytochrome b5 + 2 NAD(+) + 2 H2O  (cytosol)

27907. MNXR160930_c
   1-16:0-2-lysophosphatidylcholine + all-cis-octadeca-6,9,12,15-tetraenoic acid <-> Phosphatidylcholine(16:0/18:4(6Z,9Z,12Z,15Z)) + H2O  (cytosol)

27908. MNXR160328_c
   2 NADH + Phosphatidylcholine(18:0/18:1(9Z)) + 2 Ferricytochrome b5 + O2 <-> Phosphatidylcholine(18:0/18:2(9Z,12Z)) + 2 Ferrocytochrome b5 + 2 NAD(+) + 2 H2O  (cytosol)

27909. MNXR159336_c
   1-18:0-2-lysophosphatidylcholine + (9Z,12Z)-octadecadienoyl-CoA <-> Phosphatidylcholine(18:0/18:2(9Z,12Z)) + CoA  (cytosol)

27910. MNXR160367_c
   2 NADH + Phosphatidylcholine(18:0/18:2(9Z,12Z)) + 2 Ferricytochrome b5 + O2 <-> Phosphatidylcholine(18:0/18:3(6Z,9Z,12Z)) + 2 Ferrocytochrome b5 + 2 NAD(+) + 2 H2O  (cytosol)

27911. MNXR159334_c
   1-18:0-2-lysophosphatidylcholine + (6Z,9Z,12Z)-octadecatrienoyl-CoA <-> Phosphatidylcholine(18:0/18:3(6Z,9Z,12Z)) + CoA  (cytosol)

27912. MNXR160468_c
   2 NADH + Phosphatidylcholine(18:0/18:3(6Z,9Z,12Z)) + 2 Ferricytochrome b5 + O2 <-> Phosphatidylcholine(18:0/18:4(6Z,9Z,12Z,15Z)) + 2 Ferrocytochrome b5 + 2 NAD(+) + 2 H2O  (cytosol)

27913. MNXR160368_c
   2 NADH + Phosphatidylcholine(18:0/18:3(9Z,12Z,15Z)) + 2 Ferricytochrome b5 + O2 <-> Phosphatidylcholine(18:0/18:4(6Z,9Z,12Z,15Z)) + 2 Ferrocytochrome b5 + 2 NAD(+) + 2 H2O  (cytosol)

27914. MNXR160942_c
   1-18:0-2-lysophosphatidylcholine + all-cis-octadeca-6,9,12,15-tetraenoic acid <-> Phosphatidylcholine(18:0/18:4(6Z,9Z,12Z,15Z)) + H2O  (cytosol)

27915. MNXR160329_c
   Phosphatidylcholine(22:6(4Z,7Z,10Z,13Z,16Z,19Z)/22:6(4Z,7Z,10Z,13Z,16Z,19Z)) + 2 Ferrocytochrome b5 + 2 NAD(+) + 2 H2O <-> 2 NADH + Phosphatidylcholine(22:6(4Z,7Z,10Z,13Z,16Z,19Z)/22:5(7Z,10Z,13Z,16Z,19Z)) + 2 Ferricytochrome b5 + O2  (cytosol)

27916. MNXR159232_c
   1-22:6(4Z,7Z,10Z,13Z,16Z,19Z)-2-lysophosphatidylcholine + (7Z,10Z,13Z,16Z,19Z)-docosapentaenoyl-CoA <-> Phosphatidylcholine(22:6(4Z,7Z,10Z,13Z,16Z,19Z)/22:5(7Z,10Z,13Z,16Z,19Z)) + CoA  (cytosol)

27917. MNXR160330_c
   2 NADH + Phosphatidylcholine(20:5(5Z,8Z,11Z,14Z,17Z)/22:5(7Z,10Z,13Z,16Z,19Z)) + 2 Ferricytochrome b5 + O2 <-> Phosphatidylcholine(20:5(5Z,8Z,11Z,14Z,17Z)/22:6(4Z,7Z,10Z,13Z,16Z,19Z)) + 2 Ferrocytochrome b5 + 2 NAD(+) + 2 H2O  (cytosol)

27918. MNXR155244_c
   1,2-Diacyl-sn-glycerol(20:5(5Z,8Z,11Z,14Z,17Z)/22:6(4Z,7Z,10Z,13Z,16Z,19Z)) + CDP-choline <-> Phosphatidylcholine(20:5(5Z,8Z,11Z,14Z,17Z)/22:6(4Z,7Z,10Z,13Z,16Z,19Z)) + CMP  (cytosol)

27919. MNXR159245_c
   1-20:5(5Z,8Z,11Z,14Z,17Z)-2-lysophosphatidylcholine + (4Z,7Z,10Z,13Z,16Z,19Z)-docosahexaenoyl-CoA <-> Phosphatidylcholine(20:5(5Z,8Z,11Z,14Z,17Z)/22:6(4Z,7Z,10Z,13Z,16Z,19Z)) + CoA  (cytosol)

27920. MNXR160862_c
   1-20:5(5Z,8Z,11Z,14Z,17Z)-2-lysophosphatidylcholine + (4Z,7Z,10Z,13Z,16Z,19Z)-docosahexaenoate <-> Phosphatidylcholine(20:5(5Z,8Z,11Z,14Z,17Z)/22:6(4Z,7Z,10Z,13Z,16Z,19Z)) + H2O  (cytosol)

27921. MNXR161073_c
   1,2-Diacyl-sn-glycerol(22:6(4Z,7Z,10Z,13Z,16Z,19Z)/20:5(5Z,8Z,11Z,14Z,17Z)) + Phosphatidylcholine(20:5(5Z,8Z,11Z,14Z,17Z)/22:6(4Z,7Z,10Z,13Z,16Z,19Z)) <-> 1-20:5(5Z,8Z,11Z,14Z,17Z)-2-lysophosphatidylcholine + Triacylglycerol (22:6(4Z,7Z,10Z,13Z,16Z,19Z)/20:5(5Z,8Z,11Z,14Z,17Z)/22:6(4Z,7Z,10Z,13Z,16Z,19Z))  (cytosol)

27922. MNXR159243_c
   1-20:5(5Z,8Z,11Z,14Z,17Z)-2-lysophosphatidylcholine + (5Z,8Z,11Z,14Z)-eicosatetraenoyl-CoA <-> Phosphatidylcholine(20:5(5Z,8Z,11Z,14Z,17Z)/20:4(5Z,8Z,11Z,14Z)) + CoA  (cytosol)

27923. MNXR160339_c
   Phosphatidylcholine(20:5(5Z,8Z,11Z,14Z,17Z)/20:3(8Z,11Z,14Z)) + 2 Ferrocytochrome b5 + O2 <-> Phosphatidylcholine(20:5(5Z,8Z,11Z,14Z,17Z)/20:4(5Z,8Z,11Z,14Z)) + 2 Ferricytochrome b5 + 2 H2O  (cytosol)

27924. MNXR160442_c
   Phosphatidylcholine(20:5(5Z,8Z,11Z,14Z,17Z)/20:5(5Z,8Z,11Z,14Z,17Z)) + 2 Ferrocytochrome b5 + 2 NAD(+) + 2 H2O <-> 2 NADH + Phosphatidylcholine(20:5(5Z,8Z,11Z,14Z,17Z)/20:4(5Z,8Z,11Z,14Z)) + 2 Ferricytochrome b5 + O2  (cytosol)

27925. MNXR160861_c
   1-20:5(5Z,8Z,11Z,14Z,17Z)-2-lysophosphatidylcholine + (5Z,8Z,11Z,14Z)-eicosatetraenoate <-> Phosphatidylcholine(20:5(5Z,8Z,11Z,14Z,17Z)/20:4(5Z,8Z,11Z,14Z)) + H2O  (cytosol)

27926. MNXR161058_c
   1,2-Diacyl-sn-glycerol(22:6(4Z,7Z,10Z,13Z,16Z,19Z)/20:5(5Z,8Z,11Z,14Z,17Z)) + Phosphatidylcholine(20:5(5Z,8Z,11Z,14Z,17Z)/20:4(5Z,8Z,11Z,14Z)) <-> 1-20:5(5Z,8Z,11Z,14Z,17Z)-2-lysophosphatidylcholine + Triacylglycerol (22:6(4Z,7Z,10Z,13Z,16Z,19Z)/20:5(5Z,8Z,11Z,14Z,17Z)/20:4(5Z,8Z,11Z,14Z))  (cytosol)

27927. MNXR159244_c
   1-20:5(5Z,8Z,11Z,14Z,17Z)-2-lysophosphatidylcholine + (8Z,11Z,14Z)-eicosatrienoyl-CoA <-> Phosphatidylcholine(20:5(5Z,8Z,11Z,14Z,17Z)/20:3(8Z,11Z,14Z)) + CoA  (cytosol)

27928. MNXR160443_c
   Phosphatidylcholine(20:5(5Z,8Z,11Z,14Z,17Z)/20:4(8Z,11Z,14Z,17Z)) + 2 Ferrocytochrome b5 + 2 NAD(+) + 2 H2O <-> 2 NADH + Phosphatidylcholine(20:5(5Z,8Z,11Z,14Z,17Z)/20:3(8Z,11Z,14Z)) + 2 Ferricytochrome b5 + O2  (cytosol)

27929. MNXR160331_c
   2 NADH + Phosphatidylcholine(16:1(9Z)/22:5(7Z,10Z,13Z,16Z,19Z)) + 2 Ferricytochrome b5 + O2 <-> Phosphatidylcholine(16:1(9Z)/22:6(4Z,7Z,10Z,13Z,16Z,19Z)) + 2 Ferrocytochrome b5 + 2 NAD(+) + 2 H2O  (cytosol)

27930. MNXR155251_c
   1,2-Diacyl-sn-glycerol(16:1(9Z)/22:6(4Z,7Z,10Z,13Z,16Z,19Z)) + CDP-choline <-> Phosphatidylcholine(16:1(9Z)/22:6(4Z,7Z,10Z,13Z,16Z,19Z)) + CMP  (cytosol)

27931. MNXR159260_c
   1-16:1(9Z)-2-lysophosphatidylcholine + (4Z,7Z,10Z,13Z,16Z,19Z)-docosahexaenoyl-CoA <-> Phosphatidylcholine(16:1(9Z)/22:6(4Z,7Z,10Z,13Z,16Z,19Z)) + CoA  (cytosol)

27932. MNXR160874_c
   1-16:1(9Z)-2-lysophosphatidylcholine + (4Z,7Z,10Z,13Z,16Z,19Z)-docosahexaenoate <-> Phosphatidylcholine(16:1(9Z)/22:6(4Z,7Z,10Z,13Z,16Z,19Z)) + H2O  (cytosol)

27933. MNXR161070_c
   1,2-Diacyl-sn-glycerol(22:6(4Z,7Z,10Z,13Z,16Z,19Z)/20:5(5Z,8Z,11Z,14Z,17Z)) + Phosphatidylcholine(16:1(9Z)/22:6(4Z,7Z,10Z,13Z,16Z,19Z)) <-> 1-16:1(9Z)-2-lysophosphatidylcholine + Triacylglycerol (22:6(4Z,7Z,10Z,13Z,16Z,19Z)/20:5(5Z,8Z,11Z,14Z,17Z)/22:6(4Z,7Z,10Z,13Z,16Z,19Z))  (cytosol)

27934. MNXR159257_c
   1-16:1(9Z)-2-lysophosphatidylcholine + (9Z,12Z,15Z)-octadecatrienoyl-CoA <-> Phosphatidylcholine(16:1(9Z)/18:3(9Z,12Z,15Z)) + CoA  (cytosol)

27935. MNXR160445_c
   2 NADH + Phosphatidylcholine(16:1(9Z)/18:2(9Z,12Z)) + 2 Ferricytochrome b5 + O2 <-> Phosphatidylcholine(16:1(9Z)/18:3(9Z,12Z,15Z)) + 2 Ferrocytochrome b5 + 2 NAD(+) + 2 H2O  (cytosol)

27936. MNXR160872_c
   1-16:1(9Z)-2-lysophosphatidylcholine + (9Z,12Z,15Z)-octadecatrienoate <-> Phosphatidylcholine(16:1(9Z)/18:3(9Z,12Z,15Z)) + H2O  (cytosol)

27937. MNXR162114_c
   1-9-hexadecenoyl-2-9,12,15-octadecatrienoyl-sn-glycerol-3-phosphate + choline <-> Phosphatidylcholine(16:1(9Z)/18:3(9Z,12Z,15Z)) + H2O  (cytosol)

27938. MNXR160334_c
   2 NADH + Phosphatidylcholine(18:1(9Z)/22:5(7Z,10Z,13Z,16Z,19Z)) + 2 Ferricytochrome b5 + O2 <-> Phosphatidylcholine(18:1(9Z)/22:6(4Z,7Z,10Z,13Z,16Z,19Z)) + 2 Ferrocytochrome b5 + 2 NAD(+) + 2 H2O  (cytosol)

27939. MNXR155266_c
   1,2-Diacyl-sn-glycerol(18:1(9Z)/22:6(4Z,7Z,10Z,13Z,16Z,19Z)) + CDP-choline <-> Phosphatidylcholine(18:1(9Z)/22:6(4Z,7Z,10Z,13Z,16Z,19Z)) + CMP  (cytosol)

27940. MNXR159302_c
   1-18:1(9Z)-2-lysophosphatidylcholine + (4Z,7Z,10Z,13Z,16Z,19Z)-docosahexaenoyl-CoA <-> Phosphatidylcholine(18:1(9Z)/22:6(4Z,7Z,10Z,13Z,16Z,19Z)) + CoA  (cytosol)

27941. MNXR160910_c
   1-18:1(9Z)-2-lysophosphatidylcholine + (4Z,7Z,10Z,13Z,16Z,19Z)-docosahexaenoate <-> Phosphatidylcholine(18:1(9Z)/22:6(4Z,7Z,10Z,13Z,16Z,19Z)) + H2O  (cytosol)

27942. MNXR161072_c
   1,2-Diacyl-sn-glycerol(22:6(4Z,7Z,10Z,13Z,16Z,19Z)/20:5(5Z,8Z,11Z,14Z,17Z)) + Phosphatidylcholine(18:1(9Z)/22:6(4Z,7Z,10Z,13Z,16Z,19Z)) <-> 1-18:1(9Z)-2-lysophosphatidylcholine + Triacylglycerol (22:6(4Z,7Z,10Z,13Z,16Z,19Z)/20:5(5Z,8Z,11Z,14Z,17Z)/22:6(4Z,7Z,10Z,13Z,16Z,19Z))  (cytosol)

27943. MNXR159299_c
   1-18:1(9Z)-2-lysophosphatidylcholine + (9Z,12Z,15Z)-octadecatrienoyl-CoA <-> Phosphatidylcholine(18:1(9Z)/18:3(9Z,12Z,15Z)) + CoA  (cytosol)

27944. MNXR160457_c
   2 NADH + Phosphatidylcholine(18:1(9Z)/18:2(9Z,12Z)) + 2 Ferricytochrome b5 + O2 <-> Phosphatidylcholine(18:1(9Z)/18:3(9Z,12Z,15Z)) + 2 Ferrocytochrome b5 + 2 NAD(+) + 2 H2O  (cytosol)

27945. MNXR160908_c
   1-18:1(9Z)-2-lysophosphatidylcholine + (9Z,12Z,15Z)-octadecatrienoate <-> Phosphatidylcholine(18:1(9Z)/18:3(9Z,12Z,15Z)) + H2O  (cytosol)

27946. MNXR162147_c
   1-9-octadecenoyl-2-9,12,15-octadecatrienoyl-sn-glycerol-3-phosphate + choline <-> Phosphatidylcholine(18:1(9Z)/18:3(9Z,12Z,15Z)) + H2O  (cytosol)

27947. MNXR160335_c
   2 NADH + Phosphatidylcholine(16:0/22:5(7Z,10Z,13Z,16Z,19Z)) + 2 Ferricytochrome b5 + O2 <-> Phosphatidylcholine(16:0/22:6(4Z,7Z,10Z,13Z,16Z,19Z)) + 2 Ferrocytochrome b5 + 2 NAD(+) + 2 H2O  (cytosol)

27948. MNXR155273_c
   1,2-Diacyl-sn-glycerol(16:0/22:6(4Z,7Z,10Z,13Z,16Z,19Z)) + CDP-choline <-> Phosphatidylcholine(16:0/22:6(4Z,7Z,10Z,13Z,16Z,19Z)) + CMP  (cytosol)

27949. MNXR159316_c
   1-16:0-2-lysophosphatidylcholine + (4Z,7Z,10Z,13Z,16Z,19Z)-docosahexaenoyl-CoA <-> Phosphatidylcholine(16:0/22:6(4Z,7Z,10Z,13Z,16Z,19Z)) + CoA  (cytosol)

27950. MNXR160922_c
   1-16:0-2-lysophosphatidylcholine + (4Z,7Z,10Z,13Z,16Z,19Z)-docosahexaenoate <-> Phosphatidylcholine(16:0/22:6(4Z,7Z,10Z,13Z,16Z,19Z)) + H2O  (cytosol)

27951. MNXR161069_c
   1,2-Diacyl-sn-glycerol(22:6(4Z,7Z,10Z,13Z,16Z,19Z)/20:5(5Z,8Z,11Z,14Z,17Z)) + Phosphatidylcholine(16:0/22:6(4Z,7Z,10Z,13Z,16Z,19Z)) <-> 1-16:0-2-lysophosphatidylcholine + Triacylglycerol (22:6(4Z,7Z,10Z,13Z,16Z,19Z)/20:5(5Z,8Z,11Z,14Z,17Z)/22:6(4Z,7Z,10Z,13Z,16Z,19Z))  (cytosol)

27952. MNXR159313_c
   1-16:0-2-lysophosphatidylcholine + (9Z,12Z,15Z)-octadecatrienoyl-CoA <-> Phosphatidylcholine(16:0/18:3(9Z,12Z,15Z)) + CoA  (cytosol)

27953. MNXR160461_c
   2 NADH + Phosphatidylcholine(16:0/18:2(9Z,12Z)) + 2 Ferricytochrome b5 + O2 <-> Phosphatidylcholine(16:0/18:3(9Z,12Z,15Z)) + 2 Ferrocytochrome b5 + 2 NAD(+) + 2 H2O  (cytosol)

27954. MNXR160920_c
   1-16:0-2-lysophosphatidylcholine + (9Z,12Z,15Z)-octadecatrienoate <-> Phosphatidylcholine(16:0/18:3(9Z,12Z,15Z)) + H2O  (cytosol)

27955. MNXR162158_c
   1-hexadecanoyl-2-9,12,15-octadecatrienoyl-sn-glycerol-3-phosphate + choline <-> Phosphatidylcholine(16:0/18:3(9Z,12Z,15Z)) + H2O  (cytosol)

27956. MNXR160336_c
   2 NADH + Phosphatidylcholine(18:0/22:5(7Z,10Z,13Z,16Z,19Z)) + 2 Ferricytochrome b5 + O2 <-> Phosphatidylcholine(18:0/22:6(4Z,7Z,10Z,13Z,16Z,19Z)) + 2 Ferrocytochrome b5 + 2 NAD(+) + 2 H2O  (cytosol)

27957. MNXR155280_c
   1,2-Diacyl-sn-glycerol(18:0/22:6(4Z,7Z,10Z,13Z,16Z,19Z)) + CDP-choline <-> Phosphatidylcholine(18:0/22:6(4Z,7Z,10Z,13Z,16Z,19Z)) + CMP  (cytosol)

27958. MNXR159330_c
   1-18:0-2-lysophosphatidylcholine + (4Z,7Z,10Z,13Z,16Z,19Z)-docosahexaenoyl-CoA <-> Phosphatidylcholine(18:0/22:6(4Z,7Z,10Z,13Z,16Z,19Z)) + CoA  (cytosol)

27959. MNXR160934_c
   1-18:0-2-lysophosphatidylcholine + (4Z,7Z,10Z,13Z,16Z,19Z)-docosahexaenoate <-> Phosphatidylcholine(18:0/22:6(4Z,7Z,10Z,13Z,16Z,19Z)) + H2O  (cytosol)

27960. MNXR161071_c
   1,2-Diacyl-sn-glycerol(22:6(4Z,7Z,10Z,13Z,16Z,19Z)/20:5(5Z,8Z,11Z,14Z,17Z)) + Phosphatidylcholine(18:0/22:6(4Z,7Z,10Z,13Z,16Z,19Z)) <-> 1-18:0-2-lysophosphatidylcholine + Triacylglycerol (22:6(4Z,7Z,10Z,13Z,16Z,19Z)/20:5(5Z,8Z,11Z,14Z,17Z)/22:6(4Z,7Z,10Z,13Z,16Z,19Z))  (cytosol)

27961. MNXR159327_c
   1-18:0-2-lysophosphatidylcholine + (9Z,12Z,15Z)-octadecatrienoyl-CoA <-> Phosphatidylcholine(18:0/18:3(9Z,12Z,15Z)) + CoA  (cytosol)

27962. MNXR160465_c
   2 NADH + Phosphatidylcholine(18:0/18:2(9Z,12Z)) + 2 Ferricytochrome b5 + O2 <-> Phosphatidylcholine(18:0/18:3(9Z,12Z,15Z)) + 2 Ferrocytochrome b5 + 2 NAD(+) + 2 H2O  (cytosol)

27963. MNXR160932_c
   1-18:0-2-lysophosphatidylcholine + (9Z,12Z,15Z)-octadecatrienoate <-> Phosphatidylcholine(18:0/18:3(9Z,12Z,15Z)) + H2O  (cytosol)

27964. MNXR162169_c
   1-octadecanoyl-2-9,12,15-octadecatrienoyl-sn-glycerol-3-phosphate + choline <-> Phosphatidylcholine(18:0/18:3(9Z,12Z,15Z)) + H2O  (cytosol)

27965. MNXR160337_c
   Phosphatidylcholine(22:6(4Z,7Z,10Z,13Z,16Z,19Z)/20:3(8Z,11Z,14Z)) + 2 Ferrocytochrome b5 + O2 <-> Phosphatidylcholine(22:6(4Z,7Z,10Z,13Z,16Z,19Z)/20:4(5Z,8Z,11Z,14Z)) + 2 Ferricytochrome b5 + 2 H2O  (cytosol)

27966. MNXR159229_c
   1-22:6(4Z,7Z,10Z,13Z,16Z,19Z)-2-lysophosphatidylcholine + (5Z,8Z,11Z,14Z)-eicosatetraenoyl-CoA <-> Phosphatidylcholine(22:6(4Z,7Z,10Z,13Z,16Z,19Z)/20:4(5Z,8Z,11Z,14Z)) + CoA  (cytosol)

27967. MNXR160438_c
   2 NADH + Phosphatidylcholine(22:6(4Z,7Z,10Z,13Z,16Z,19Z)/20:4(5Z,8Z,11Z,14Z)) + 2 Ferricytochrome b5 + O2 <-> Phosphatidylcholine(22:6(4Z,7Z,10Z,13Z,16Z,19Z)/20:5(5Z,8Z,11Z,14Z,17Z)) + 2 Ferrocytochrome b5 + 2 NAD(+) + 2 H2O  (cytosol)

27968. MNXR155238_c
   1,2-Diacyl-sn-glycerol(22:6(4Z,7Z,10Z,13Z,16Z,19Z)/20:5(5Z,8Z,11Z,14Z,17Z)) + CDP-choline <-> Phosphatidylcholine(22:6(4Z,7Z,10Z,13Z,16Z,19Z)/20:5(5Z,8Z,11Z,14Z,17Z)) + CMP  (cytosol)

27969. MNXR159233_c
   1-22:6(4Z,7Z,10Z,13Z,16Z,19Z)-2-lysophosphatidylcholine + (5Z,8Z,11Z,14Z,17Z)-eicosapentaenoyl-CoA <-> Phosphatidylcholine(22:6(4Z,7Z,10Z,13Z,16Z,19Z)/20:5(5Z,8Z,11Z,14Z,17Z)) + CoA  (cytosol)